Valine, leucine and isoleucine degradation in Sulfolobus acidocaldarius (strain ATCC 33909 / DSM 639 / JCM 8929 / NBRC 15157 / NCIMB 11770)
Subsystem of Path2Models BMID000000141484, a genome-scale metabolic model of Sulfolobus acidocaldarius (strain ATCC 33909 / DSM 639 / JCM 8929 / NBRC 15157 / NCIMB 11770). It holds 15 reactions and 32 genes.
The model assigns no subsystems; reactions are grouped by the KEGG pathway of their KEGG reaction, so a group may be only a fragment of its pathway. Arrows are two-way because the pipeline did not curate directions.

1. acetyl-CoA:acetoacetyl-CoA C-acetyltransferase (thioester-hydrolysing, carboxymethyl-forming) (MNXR2982_i), EC 2.3.3.10, 4.1.3.5
   H(+) + CoA + (3S)-3-hydroxy-3-methylglutaryl-CoA(5-) <=> acetoacetyl-CoA(4-) + H2O + acetyl-CoA(4-)  (intracellular)
   Genes: SACI_RS06515

2. Acetyl-CoA:acetyl-CoA C-acetyltransferase (MNXR341_i), EC 2.3.1.16, 2.3.1.9
   CoA + acetoacetyl-CoA(4-) <=> 2 acetyl-CoA(4-)  (intracellular)
   Genes: SACI_RS04600 or SACI_RS05310 or SACI_RS05345 or SACI_RS06510 or SACI_RS10680 or SACI_RS10790 or SACI_RS10795 or SACI_RS11070

3. acetyl-CoA:propanoyl-CoA 2-C-acetyltransferase (MNXR342_i), EC 2.3.1.16, 2.3.1.9
   CoA + 2-methylacetoacetyl-CoA(4-) <=> acetyl-CoA(4-) + propionyl-CoA(4-)  (intracellular)
   Genes: SACI_RS08255

4. Propanoyl-CoA:carbon-dioxide ligase (ADP-forming) (MNXR4384_i), EC 6.4.1.3
   H(+) + (S)-methylmalonyl-CoA(5-) + ADP + phosphate <=> ATP + bicarbonate + propionyl-CoA(4-)  (intracellular)
   Genes: SACI_RS01265 or SACI_RS01270 or SACI_RS01275

5. (R)-Methylmalonyl-CoA CoA-carbonylmutase (MNXR3604_i), EC 5.4.99.2
   succinyl-CoA(5-) <=> (R)-methylmalonyl-CoA(5-)  (intracellular)
   Genes: SACI_RS00280 or SACI_RS04415

6. Methylmalonyl-CoA epimerase (MNXR3601_i), EC 5.1.99.1
   (R)-methylmalonyl-CoA(5-) <=> (S)-methylmalonyl-CoA(5-)  (intracellular)
   Genes: mce

7. enzyme N6-(dihydrolipoyl)lysine:NAD+ oxidoreductase (MNXR60456_i), EC 1.8.1.4
   H(+) + NADH(2-) + Enzyme N6-(lipoyl)lysine <=> dihydrolipoylprotein + NAD(+)  (intracellular)
   Genes: SACI_RS00645 or SACI_RS01655 or SACI_RS01005 or SACI_RS01010 or SACI_RS11160 or SACI_RS11165 or SACI_RS05190 or SACI_RS10880 or SACI_RS10885 or SACI_RS10890 or porB

8. (S)-2-methylbutanoyl-CoA:enzyme N6-(dihydrolipoyl)lysine S-(2-methylbutanoyl)transferase (MNXR59455_i), EC 2.3.1.168
   dihydrolipoylprotein + 2-methylbutanoyl-CoA <=> CoA + [Dihydrolipoyllysine-residue (2-methylpropanoyl)transferase] S-(2-methylbutanoyl)dihydrolipoyllysine  (intracellular)
   Genes: SACI_RS00645 or SACI_RS01655

9. R07604 (MNXR60448_i), EC 1.2.4.4
   H(+) + [Dihydrolipoyllysine-residue (2-methylpropanoyl)transferase] S-(2-methylbutanoyl)dihydrolipoyllysine + Thiamine diphosphate <=> 2-Methyl-1-hydroxybutyl-TPP + Enzyme N6-(lipoyl)lysine  (intracellular)
   Genes: SACI_RS00645 or SACI_RS01655

10. R07603 (MNXR60447_i), EC 1.2.4.4
   2 H(+) + (S)-3-methyl-2-oxovalerate + Thiamine diphosphate <=> CO(2) + 2-Methyl-1-hydroxybutyl-TPP  (intracellular)
   Genes: SACI_RS00645 or SACI_RS01655

11. (S)-Methylmalonate semialdehyde:NAD+ oxidoreductase (MNXR15472_i), EC 1.2.1.3
   H2O + NAD(+) + (S)-methylmalonate semialdehyde <=> 2 H(+) + NADH(2-) + methylmalonate(2-)  (intracellular)
   Genes: SACI_RS08120 or SACI_RS08920 or SACI_RS09350

12. 3-Hydroxy-2-methylpropanoate:NAD+ oxidoreductase (MNXR2960_i), EC 1.1.1.31, 1.1.1.35
   3-hydroxy-2-isobutyrate + NAD(+) <=> H(+) + NADH(2-) + (S)-methylmalonate semialdehyde  (intracellular)
   Genes: SACI_RS01885 or MetaCyc_GH9J_383_MONOMER

13. L-Isoleucine:2-oxoglutarate aminotransferase (MNXR31743_i), EC 2.6.1.42, 2.6.1.67
   2-oxoglutarate + L-isoleucine zwitterion <=> (S)-3-methyl-2-oxovalerate + L-glutamate  (intracellular)

14. L-Valine:2-oxoglutarate aminotransferase (MNXR32586_i), EC 2.6.1.42, 2.6.1.6
   3-methyl-2-oxobutanoate + L-glutamate <=> L-valine zwitterion + 2-oxoglutarate  (intracellular)

15. L-Leucine:2-oxoglutarate aminotransferase (MNXR31792_i), EC 2.6.1.42, 2.6.1.6, 2.6.1.67
   4-methyl-2-oxopentanoate + L-glutamate <=> L-leucine zwitterion + 2-oxoglutarate  (intracellular)

Genes: SACI_RS00645, SACI_RS01655, SACI_RS01005, SACI_RS01010, SACI_RS11160, SACI_RS11165, SACI_RS05190, SACI_RS10880, SACI_RS10885, SACI_RS10890, porB, SACI_RS04600, SACI_RS05310, SACI_RS05345, SACI_RS06510, SACI_RS10680, SACI_RS10790, SACI_RS10795, SACI_RS11070, SACI_RS06515, SACI_RS08255, SACI_RS00280, SACI_RS04415, mce, SACI_RS01265, SACI_RS01270, SACI_RS01275, SACI_RS08120, SACI_RS08920, SACI_RS09350, SACI_RS01885, MetaCyc_GH9J_383_MONOMER